superpathway of ergosterol biosynthesis I in Zea mays
Subsystem of Evidenced-Zma-Model_SEED_model (cropsinsilico/tissue-specific-FBA-models), a genome-scale metabolic model of Zea mays. It holds 7 reactions and 1 gene.
The model file names no subsystems; reactions are grouped by the subsystem or pathway that their identifiers have in BiGG, VMH, KEGG or MetaCyc, so a group may be only a fragment of its pathway.

reaction | equation | compartment | EC | gene rule | PMID
RXN66-310 | NADPH + H+ + O2 + 14-Demethyllanosterol <=> H2O + (3beta,4alpha,5alpha)-4-(hydroxymethyl)-4-methylcholesta-8,24-dien-3-ol + NADP | cytosol_0 | 1.14.13.72 | GRMZM2G127067_T01.CDS | -
RXN66-311 | NADPH + H+ + O2 + (3beta,4alpha,5alpha)-4-(hydroxymethyl)-4-methylcholesta-8,24-dien-3-ol => 2 H2O + (3beta,4alpha,5alpha)-3-hydroxy-4-methylcholesta-8,24-diene-4-carbaldehyde + NADP | cytosol_0 | 1.14.13.72 | GRMZM2G127067_T01.CDS | -
RXN66-312 | NADPH + (3beta,4alpha,5alpha)-3-hydroxy-4-methylcholesta-8,24-diene-4-carbaldehyde + O2 <=> H2O + 4alpha-Methylzymosterol-4-carboxylate + NADP | cytosol_0 | 1.14.13.72 | GRMZM2G127067_T01.CDS | -
RXN66-311 | NADH + H+ + O2 + (3beta,4alpha,5alpha)-4-(hydroxymethyl)-4-methylcholesta-8,24-dien-3-ol <=> 2 H2O + NAD + (3beta,4alpha,5alpha)-3-hydroxy-4-methylcholesta-8,24-diene-4-carbaldehyde | cytosol_0 | 1.14.13.72 | GRMZM2G127067_T01.CDS | -
RXN66-312 | NADH + (3beta,4alpha,5alpha)-3-hydroxy-4-methylcholesta-8,24-diene-4-carbaldehyde + O2 => H2O + NAD + 4alpha-Methylzymosterol-4-carboxylate | cytosol_0 | 1.14.13.72 | GRMZM2G127067_T01.CDS | -
RXN66-310 | NADH + H+ + O2 + 14-Demethyllanosterol => H2O + NAD + (3beta,4alpha,5alpha)-4-(hydroxymethyl)-4-methylcholesta-8,24-dien-3-ol | cytosol_0 | 1.14.13.72 | GRMZM2G127067_T01.CDS | -
Squalene synthase | NADPH + 2 Farnesyldiphosphate => 2 PPi + H+ + NADP + Supraene | cytosol_0 | 2.5.1.21 | unknown gene | -